CG (cumbof/muODE): L-cysteine biosynthesis VII (from S-sulfo-L-cysteine)
Organism: an organism or community that the file does not name
5 reactions and 2 genes.

reaction | equation | compartment | EC | gene rule | PMID
rxn00423_c0: acetyl-CoA:L-serine O-acetyltransferase | Acetyl-CoA + L-Serine → CoA + O-Acetyl-L-serine | cytosol | 2.3.1.30 | CP102272_1_549 | -
rxn02246_c0: O3-Acetyl-L-serine acetate-lyase (adding hydrogen sulfide) | O-Acetyl-L-serine + H2S2O3 ⇌ H+ + Acetate + S-sulfocysteine | cytosol | 2.5.1.47 | CP102272_1_5349 | -
rxn06256_c0: Glutathione:protein-disulfide oxidoreductase | 2 GSH + Insulin ⇌ Oxidized glutathione + Insulin dithiol | cytosol | 1.8.4.2 | - | -
rxn06527_c0: Glutathione:protein-disulfide oxidoreductase | Oxidized glutathione + Protein dithiol ⇌ 2 GSH + Protein disulfide | cytosol | 1.8.4.2 | - | -
rxn08670_c0: glutaredoxin reductase | 2 GSH + glutaredoxin (oxidized) ⇌ Oxidized glutathione + glutaredoxin (reduced) | cytosol | 1.8.4.2 | - | -